Helicobacter_pylori_26695_SEED_model (yw595/SEED): Pentose phosphate pathway
Organism: Helicobacter pylori 26695
11 reactions and 9 genes.
The model file names no subsystems; reactions are grouped by the subsystem or pathway that their identifiers have in BiGG, VMH, KEGG or MetaCyc, so a group may be only a fragment of its pathway.

1. D-Ribose 1,5-phosphomutase (rxn00778_2), EC 5.4.2.7
   Ribose 1-phosphate <=> ribose-5-phosphate  (cytosol)
   Genes: peg.1166

2. Sedoheptulose-7-phosphate:D-glyceraldehyde-3-phosphate (rxn01200_2), EC 2.2.1.1
   Glyceraldehyde3-phosphate + Sedoheptulose7-phosphate <=> ribose-5-phosphate + D-Xylulose5-phosphate  (cytosol)
   Genes: peg.1075

3. D-Ribose-5-phosphate ketol-isomerase (rxn00777_2), EC 5.3.1.6
   ribose-5-phosphate <=> D-Ribulose5-phosphate  (cytosol)
   Genes: peg.567

4. D-Ribulose-5-phosphate 3-epimerase (rxn01116_2), EC 5.1.3.1
   D-Ribulose5-phosphate <=> D-Xylulose5-phosphate  (cytosol)
   Genes: peg.1373

5. ATP:D-ribose-5-phosphate pyrophosphotransferase (rxn00770_2), EC 2.7.6.1
   ATP + ribose-5-phosphate <=> AMP + PRPP  (cytosol)
   Genes: peg.734

6. 2-Deoxy-D-ribose 1-phosphate 1,5-phosphomutase (rxn01986_2), EC 5.4.2.7
   deoxyribose-1-phosphate <=> deoxyribose-5-phosphate  (cytosol)
   Genes: peg.1166

7. 6-Phospho-D-glucono-1,5-lactone lactonohydrolase (rxn01476_2), EC 3.1.1.31
   H2O + 6-phospho-D-glucono-1-5-lactone <=> H+ + 6-Phospho-D-gluconate  (cytosol)
   Genes: peg.1089

8. 6-Phospho-D-gluconate hydro-lyase (rxn01477_2), EC 4.2.1.12
   6-Phospho-D-gluconate => H2O + 2-Keto-3-deoxy-6-phosphogluconate  (cytosol)
   Genes: peg.1087

9. 2-dehydro-3-deoxy-D-gluconate-6-phosphate (rxn03884_2), EC 4.1.2.-, 4.1.2.14
   2-Keto-3-deoxy-6-phosphogluconate <=> Pyruvate + Glyceraldehyde3-phosphate  (cytosol)
   Genes: peg.1086

10. Sedoheptulose-7-phosphate:D-glyceraldehyde-3-phosphate (rxn01333_2), EC 2.2.1.2
   Glyceraldehyde3-phosphate + Sedoheptulose7-phosphate <=> D-fructose-6-phosphate + D-Erythrose4-phosphate  (cytosol)
   Genes: peg.1482

11. 6-Phospho-D-gluconate:NADP+ 2-oxidoreductase (decarboxylating) (rxn01115_2), EC 1.1.1.351, 1.1.1.44
   NADP + 6-Phospho-D-gluconate => NADPH + CO2 + D-Ribulose5-phosphate  (cytosol)
   Genes: unknown gene